One subsystem of 77095.0 (lanl/friendlyNets), a genome-scale metabolic model of Segatella bryantii: 7 reactions and 6 genes.
The model file names no subsystems; reactions are grouped by the subsystem or pathway that their identifiers have in BiGG, VMH, KEGG or MetaCyc, so a group may be only a fragment of its pathway.

1. NAD-dependent threonine 4-phosphate dehydrogenase, EC 1.1.1.262
   4-(Phosphonooxy)-threonine + NAD <=> 2-Amino-3-oxo-4-phosphonooxybutyrate + NADH + H+  (cytosol)
   Genes: UKK75639.1

2. ATP:pyridoxal 5'-phosphotransferase, EC 2.7.1.35
   Pyridoxal + ATP => Pyridoxal phosphate + ADP + H+  (cytosol)
   Genes: UKK76386.1

3. O-Phospho-4-hydroxy-L-threonine phospho-lyase (adding water), EC 4.2.3.1
   H2O + 4-(Phosphonooxy)-threonine => 4-Hydroxy-L-threonine + Phosphate  (cytosol)
   Genes: UKK75522.1

4. ATP:pyridoxine 5'-phosphotransferase, EC 2.7.1.-, 2.7.1.35
   Pyridoxol + ATP => Pyridoxine phosphate + ADP + H+  (cytosol)
   Genes: UKK76386.1

5. ATP:pyridoxal 5'-phosphotransferase, EC 2.7.1.35
   PM + ATP => Pyridoxamine phosphate + ADP + H+  (cytosol)
   Genes: UKK76386.1

6. Pyridoxal 5-phosphate synthase
   L-Glutamine + Glyceraldehyde3-phosphate + D-Ribulose5-phosphate => 3 H2O + Phosphate + Pyridoxal phosphate + L-Glutamate + H+  (cytosol)
   Genes: UKK75435.1 or UKK75436.1

7. O-Phospho-4-hydroxy-L-threonine:2-oxoglutarate aminotransferase, EC 2.6.1.52
   2-Oxoglutarate + 4-(Phosphonooxy)-threonine <=> 2-Oxo-3-hydroxy-4-phosphobutanoate + L-Glutamate  (cytosol)
   Genes: UKK76933.1

Subsystem: Vitamin B6 metabolism